# Biosynthesis of cofactors - Gimesia panareensis (part 2 of 2)
KEGG pathway gpn01240
Organism: Gimesia panareensis (Prokaryotes > Bacteria > Planctomycetota > Gimesia)
Derived from the reference map by orthology, which does not show that the pathway is active here.

Siroheme biosynthesis, glutamyl-tRNA => siroheme (module M00846, partly present):
Step 6: Uroporphyrinogen III => Precorrin 2. 2 S-Adenosyl-L-methionine + Uroporphyrinogen III <=> 2 S-Adenosyl-L-homocysteine + Precorrin 2 (R03194, EC 2.1.1.107). Catalysed by uroporphyrinogen III methyltransferase / synthase: nasF.
Step 7: Precorrin 2 => Sirohydrochlorin. Reaction R03947. No gene is listed for this step.
Step 8: Sirohydrochlorin => Siroheme. Siroheme + 2 H+ <=> Fe2+ + Sirohydrochlorin (R02864, EC 4.99.1.4). Catalysed by sirohydrochlorin ferrochelatase: cbiX (Pan110_05400).

De novo pyrimidine biosynthesis, glutamine (+ PRPP) => UMP (module M00051, partly present):
Step 1: L-Glutamine => Carbamoyl phosphate. 2 ATP + L-Glutamine + HCO3- + H2O <=> 2 ADP + Orthophosphate + L-Glutamate + Carbamoyl phosphate (R00575, EC 6.3.5.5). Catalysed by carbamoyl-phosphate synthase large subunit: carB (Pan110_60420); carbamoyl-phosphate synthase small subunit: carA (Pan110_13200).
Step 2: Carbamoyl phosphate => N-Carbamoyl-L-aspartate. Carbamoyl phosphate + L-Aspartate <=> Orthophosphate + N-Carbamoyl-L-aspartate (R01397, EC 2.1.3.2). Catalysed by aspartate carbamoyltransferase catalytic subunit: pyrB (Pan110_24180).
Step 3: N-Carbamoyl-L-aspartate => (S)-Dihydroorotate. (S)-Dihydroorotate + H2O <=> N-Carbamoyl-L-aspartate (R01993, EC 3.5.2.3). Catalysed by dihydroorotase: pyrC_1 (Pan110_24170), pyrC_2 (Pan110_24530).
Step 4: (S)-Dihydroorotate => Orotate. (S)-Dihydroorotate + NAD+ <=> Orotate + H+ + NADH (R01869, EC 1.3.1.14). Catalysed by dihydroorotate dehydrogenase electron transfer subunit: pyrK (Pan110_34700); dihydroorotate dehydrogenase (NAD+) catalytic subunit: preA (Pan110_12610), pyrD (Pan110_39020).
Step 5: Orotate + 5-Phospho-alpha-D-ribose 1-diphosphate => Orotidine 5'-phosphate. Orotidine 5'-phosphate + Diphosphate <=> Orotate + 5-Phospho-alpha-D-ribose 1-diphosphate (R01870, EC 2.4.2.10). Catalysed by orotate phosphoribosyltransferase: pyrE (Pan110_03720).
Step 6: Orotidine 5'-phosphate => UMP. Orotidine 5'-phosphate <=> UMP + CO2 (R00965, EC 4.1.1.23). Catalysed by orotidine-5'-phosphate decarboxylase: Pan110_06110.

Thiamine biosynthesis, prokaryotes, AIR (+ DXP/glycine) => TMP/TPP (module M00895, partly present):
Step 1: Sulfur-carrier protein => Adenylyl-[sulfur-carrier protein]. Reaction R07459. No gene is listed for this step.
Step 2: Adenylyl-[sulfur-carrier protein] => Thiocarboxy-[sulfur-carrier protein]. Reaction R07461. No gene is listed for this step.
Step 3: New starting compound: Glycine => Iminoglycine. Glycine + Oxygen <=> Iminoglycine + Hydrogen peroxide (R07463, EC 1.4.3.19). Catalysed by glycine oxidase: hcnC (Pan110_21050), Pan110_38850.
Step 4: 1-Deoxy-D-xylulose 5-phosphate + Iminoglycine + Thiocarboxy-[sulfur-carrier protein] => 2-[(2R,5Z)-2-Carboxy-4-methylthiazol-5(2H)-ylidene]ethyl phosphate. 1-Deoxy-D-xylulose 5-phosphate + Iminoglycine + Thiocarboxy-[sulfur-carrier protein] <=> 2-[(2R,5Z)-2-Carboxy-4-methylthiazol-5(2H)-ylidene]ethyl phosphate + Sulfur-carrier protein + 2 H2O (R10247, EC 2.8.1.10). Catalysed by thiazole synthase: thiG (Pan110_01340).
Step 5: 2-[(2R,5Z)-2-Carboxy-4-methylthiazol-5(2H)-ylidene]ethyl phosphate => 2-(2-Carboxy-4-methylthiazol-5-yl)ethyl phosphate. Reaction R09977. No gene is listed for this step.
Step 6: New starting compound: Aminoimidazole ribotide => 4-Amino-2-methyl-5-(phosphooxymethyl)pyrimidine. Aminoimidazole ribotide + S-Adenosyl-L-methionine <=> 4-Amino-2-methyl-5-(phosphooxymethyl)pyrimidine + 5'-Deoxyadenosine + L-Methionine + Formate + CO (R03472, EC 4.1.99.17). Catalysed by phosphomethylpyrimidine synthase: thiC (Pan110_03330).
Step 7: 4-Amino-2-methyl-5-(phosphooxymethyl)pyrimidine => 4-Amino-5-hydroxymethyl-2-methylpyrimidine diphosphate. ATP + 4-Amino-2-methyl-5-(phosphooxymethyl)pyrimidine <=> ADP + 4-Amino-5-hydroxymethyl-2-methylpyrimidine diphosphate (R04509, EC 2.7.4.7). Catalysed by hydroxymethylpyrimidine/phosphomethylpyrimidine kinase: thiD (Pan110_47100).
Step 8: 4-Amino-5-hydroxymethyl-2-methylpyrimidine diphosphate + 2-(2-Carboxy-4-methylthiazol-5-yl)ethyl phosphate => Thiamin monophosphate. 4-Amino-5-hydroxymethyl-2-methylpyrimidine diphosphate + 2-(2-Carboxy-4-methylthiazol-5-yl)ethyl phosphate <=> Thiamin monophosphate + Diphosphate + CO2 (R10712, EC 2.5.1.3). Catalysed by thiamine-phosphate pyrophosphorylase: thiE (Pan110_59730).
Step 9: Thiamin monophosphate => Thiamin diphosphate. ATP + Thiamin monophosphate <=> ADP + Thiamin diphosphate (R00617, EC 2.7.4.16). Catalysed by thiamine-monophosphate kinase: thiL (Pan110_26120).

Menaquinone biosynthesis, futalosine pathway (module M00930, partly present):
Step 1: Chorismate => 3-[(1-Carboxyvinyl)oxy]benzoate. Chorismate <=> 3-[(1-Carboxyvinyl)oxy]benzoate + H2O (R10666, EC 4.2.1.151). Catalysed by chorismate dehydratase: mqnA (Pan110_05290).
Step 2: 3-[(1-Carboxyvinyl)oxy]benzoate => 6-Amino-6-deoxyfutalosine. S-Adenosyl-L-methionine + 3-[(1-Carboxyvinyl)oxy]benzoate + H2O <=> 6-Amino-6-deoxyfutalosine + L-Methionine + HCO3- (R10667, EC 2.5.1.120). Catalysed by aminodeoxyfutalosine synthase: mqnE_2 (Pan110_52720).
Step 3: 6-Amino-6-deoxyfutalosine => Futalosine. 6-Amino-6-deoxyfutalosine + H2O <=> Futalosine + Ammonia (R10695, EC 3.5.4.40). Catalysed by aminodeoxyfutalosine deaminase: Pan110_05330.
Step 4: Futalosine => Dehypoxanthine futalosine. Reaction R08587. No gene is listed for this step.
Step 5: Dehypoxanthine futalosine => Cyclic dehypoxanthine futalosine. Dehypoxanthine futalosine + S-Adenosyl-L-methionine <=> Cyclic dehypoxanthine futalosine + 5'-Deoxyadenosine + L-Methionine (R08588, EC 1.21.98.1). Catalysed by cyclic dehypoxanthinyl futalosine synthase: mqnE_1 (Pan110_05300).
Step 6: Cyclic dehypoxanthine futalosine => 1,4-Dihydroxy-6-naphthoate. Cyclic dehypoxanthine futalosine <=> 1,4-Dihydroxy-6-naphthoate + Glycerone (R08589, EC 4.1.99.29). Catalysed by 5,8-dihydroxy-2-naphthoate synthase: mqnD (Pan110_56450).

Pantothenate biosynthesis, valine/L-aspartate => pantothenate (module M00119, partly present):
Step 1: L-Valine <=> 3-Methyl-2-oxobutanoic acid. L-Valine + 2-Oxoglutarate <=> 3-Methyl-2-oxobutanoic acid + L-Glutamate (R01214, EC 2.6.1.42). Catalysed by branched-chain amino acid aminotransferase: ilvE_1 (Pan110_03090), dat (Pan110_29090), ilvE_2 (Pan110_39440).
Step 2: 3-Methyl-2-oxobutanoic acid => 2-Dehydropantoate. 5,10-Methylenetetrahydrofolate + 3-Methyl-2-oxobutanoic acid + H2O <=> Tetrahydrofolate + 2-Dehydropantoate (R01226, EC 2.1.2.11). Catalysed by 3-methyl-2-oxobutanoate hydroxymethyltransferase: panB (Pan110_23430).
Step 3: 2-Dehydropantoate => (R)-Pantoate. Reaction R02472. No gene is listed for this step.
Step 4: New starting compound: L-Aspartate => beta-Alanine. L-Aspartate <=> beta-Alanine + CO2 (R00489, EC 4.1.1.11). Catalysed by aspartate 1-decarboxylase: panD (Pan110_20410).
Step 5: (R)-Pantoate + beta-Alanine => Pantothenate. ATP + (R)-Pantoate + beta-Alanine <=> AMP + Diphosphate + Pantothenate (R02473, EC 6.3.2.1). Catalysed by pantoate--beta-alanine ligase: panC (Pan110_10650).

Methanofuran biosynthesis (module M00935, partly present):
Step 1: D-Glyceraldehyde 3-phosphate => (5-Formylfuran-3-yl)methyl phosphate. (5-Formylfuran-3-yl)methyl phosphate + Orthophosphate + 2 H2O <=> 2 D-Glyceraldehyde 3-phosphate (R10935, EC 4.2.3.153). Catalysed by (5-formylfuran-3-yl)methyl phosphate synthase: Pan110_35360.
Step 2: (5-Formylfuran-3-yl)methyl phosphate => [5-(Aminomethyl)furan-3-yl]methyl phosphate. Reaction R11038. No gene is listed for this step.
Step 3: [5-(Aminomethyl)furan-3-yl]methyl phosphate => [5-(Aminomethyl)furan-3-yl]methyl diphosphate. [5-(Aminomethyl)furan-3-yl]methyl phosphate + ATP <=> [5-(Aminomethyl)furan-3-yl]methyl diphosphate + ADP (R11039, EC 2.7.4.31). Catalysed by 5-(aminomethyl)-3-furanmethanol phosphate kinase: Pan110_45430.
Step 4: New starting compound: L-Tyrosine => Tyramine. Reaction R00736. No gene is listed for this step.
Step 5: Tyramine => gamma-Glutamyltyramine. ATP + Tyramine + L-Glutamate <=> ADP + Orthophosphate + gamma-Glutamyltyramine (R10902, EC 6.3.4.24). Catalysed by tyramine---L-glutamate ligase: Pan110_43600.
Step 6: [5-(Aminomethyl)furan-3-yl]methyl diphosphate + gamma-Glutamyltyramine => (4-{4-[2-(gamma-L-Glutamylamino)ethyl]phenoxymethyl}furan-2-yl)methanamine. [5-(Aminomethyl)furan-3-yl]methyl diphosphate + gamma-Glutamyltyramine <=> (4-{4-[2-(gamma-L-Glutamylamino)ethyl]phenoxymethyl}furan-2-yl)methanamine + Diphosphate (R11040, EC 2.5.1.131). Catalysed by (4-(4-[2-(gamma-L-glutamylamino)ethyl]phenoxymethyl)furan-2-yl)methanamine synthase: Pan110_43590.

Further reactions:
* (1R,6R)-6-Hydroxy-2-succinylcyclohexa-2,4-diene-1-carboxylate => 2-Succinylbenzoate. 2-Succinylbenzoate + H2O <=> (1R,6R)-6-Hydroxy-2-succinylcyclohexa-2,4-diene-1-carboxylate (R04031, EC 4.2.1.113). Catalysed by o-succinylbenzoate synthase: menC (Pan110_22480).
* Demethylmenaquinol => Menaquinol. Demethylmenaquinol + S-Adenosyl-L-methionine <=> Menaquinol + S-Adenosyl-L-homocysteine (R09736, EC 2.1.1.163). Catalysed by demethylmenaquinone methyltransferase / 2-methoxy-6-polyprenyl-1,4-benzoquinol methylase: ubiE_1 (Pan110_10250).
* 4-Hydroxybenzoate + all-trans-Polyprenyl diphosphate => 4-Hydroxy-3-polyprenylbenzoate. all-trans-Polyprenyl diphosphate + 4-Hydroxybenzoate <=> 4-Hydroxy-3-polyprenylbenzoate + Diphosphate (R05000, EC 2.5.1.39). Catalysed by 4-hydroxybenzoate polyprenyltransferase: Pan110_52730.
* 4-Hydroxy-3-polyprenylbenzoate => 2-Polyprenylphenol. 2-Polyprenylphenol + CO2 <=> 4-Hydroxy-3-polyprenylbenzoate (R04985, EC 4.1.1.98). Catalysed by 4-hydroxy-3-polyprenylbenzoate decarboxylase: Pan110_09880, ubiD (Pan110_10240); flavin prenyltransferase: Pan110_10260.
* 2-Methoxy-6-all-trans-polyprenyl-1,4-benzoquinol => 5-Methoxy-2-methyl-3-(all-trans-polyprenyl)benzene-1,4-diol. S-Adenosyl-L-methionine + 2-Methoxy-6-all-trans-polyprenyl-1,4-benzoquinol <=> S-Adenosyl-L-homocysteine + 5-Methoxy-2-methyl-3-(all-trans-polyprenyl)benzene-1,4-diol (R09737, EC 2.1.1.201). Catalysed by demethylmenaquinone methyltransferase / 2-methoxy-6-polyprenyl-1,4-benzoquinol methylase: ubiE_1.
* Cob(II)yrinate a,c diamide => Adenosyl cobyrinate a,c diamide. 2 ATP + 2 Cob(II)yrinate a,c diamide + [Reduced NADPH---hemoprotein reductase] <=> 2 Triphosphate + 2 Adenosyl cobyrinate a,c diamide + [Oxidized NADPH---hemoprotein reductase] (R12184, EC 2.5.1.17). Catalysed by cob(I)alamin adenosyltransferase: Pan110_30420.
* D-Fructose 6-phosphate => D-Mannose 6-phosphate. D-Mannose 6-phosphate <=> D-Fructose 6-phosphate (R00772, EC 5.3.1.8). Catalysed by mannose-6-phosphate isomerase: gmuF (Pan110_20940).
* 6-(Hydroxymethyl)-7,8-dihydropterin => Dihydropteroate. 6-(Hydroxymethyl)-7,8-dihydropterin + 4-Aminobenzoate <=> Dihydropteroate + H2O (R03066, EC 2.5.1.15). Catalysed by dihydropteroate synthase: folP (Pan110_49830).
* 6-Hydroxymethyl-7,8-dihydropterin diphosphate => Dihydropteroate. 6-Hydroxymethyl-7,8-dihydropterin diphosphate + 4-Aminobenzoate <=> Diphosphate + Dihydropteroate (R03067, EC 2.5.1.15). Catalysed by dihydropteroate synthase: folP.
* Dihydropteroate => Dihydrofolate. ATP + Dihydropteroate + L-Glutamate <=> ADP + Orthophosphate + Dihydrofolate (R02237, EC 6.3.2.12, 6.3.2.17). Catalysed by dihydrofolate synthase / folylpolyglutamate synthase: Pan110_26530.
* UDP-glucose => UDP-glucuronate. UDP-glucose + H2O + 2 NAD+ <=> UDP-glucuronate + 2 NADH + 2 H+ (R00286, EC 1.1.1.22). Catalysed by UDPglucose 6-dehydrogenase: tuaD (Pan110_24230).
* L-Gulonate => L-Gulono-1,4-lactone. L-Gulono-1,4-lactone + H2O <=> L-Gulonate (R02933, EC 3.1.1.17). Catalysed by gluconolactonase: gnl_1 (Pan110_02820), gnl_2 (Pan110_03780), gnl_3 (Pan110_10620), gnl_4 (Pan110_38180), gnl_5 (Pan110_42990).
* 2-Oxo-3-hydroxy-4-phosphobutanoate <=> O-Phospho-4-hydroxy-L-threonine. O-Phospho-4-hydroxy-L-threonine + 2-Oxoglutarate <=> 2-Oxo-3-hydroxy-4-phosphobutanoate + L-Glutamate (R05085, EC 2.6.1.52). Catalysed by phosphoserine aminotransferase: serC (Pan110_33580).
* 3-Amino-2-oxopropyl phosphate => Pyridoxine phosphate. 3-Amino-2-oxopropyl phosphate + 1-Deoxy-D-xylulose 5-phosphate <=> Pyridoxine phosphate + Orthophosphate + 2 H2O (R05838, EC 2.6.99.2). Catalysed by pyridoxine 5-phosphate synthase: pdxJ (Pan110_39120).
* Pyridoxine phosphate => Pyridoxal phosphate. Pyridoxine phosphate + Oxygen <=> Hydrogen peroxide + Pyridoxal phosphate (R00278, EC 1.4.3.5). Catalysed by pyridoxamine 5'-phosphate oxidase: Pan110_08130.
* Thiamin monophosphate => Thiamine. Thiamin monophosphate + H2O <=> Thiamine + Orthophosphate (R02135, EC 3.1.3.1). Catalysed by alkaline phosphatase: phoA (Pan110_05930).
* (2R)-O-Phospho-3-sulfolactate => (2R)-3-Sulfolactate. (2R)-O-Phospho-3-sulfolactate + H2O <=> (2R)-3-Sulfolactate + Orthophosphate (R05789, EC 3.1.3.71). Catalysed by 2-phosphosulfolactate phosphatase: comB (Pan110_21990).
* 3-Aminopropanal => beta-Alanine. 3-Aminopropanal + NAD+ + H2O <=> beta-Alanine + NADH + H+ (R00904, EC 1.2.1.3). Catalysed by aldehyde dehydrogenase (NAD+): betB_2 (Pan110_30510), feaB (Pan110_37960).
* 8-Amino-7-(carboxyamino)nonanoate => Dethiobiotin. 8-Amino-7-(carboxyamino)nonanoate + ATP <=> Dethiobiotin + ADP + Orthophosphate (R12934, EC 6.3.3.3). Catalysed by dethiobiotin synthetase: bioD1.
* 7,8-Dihydroneopterin 3'-triphosphate => 7,8-Dihydroneopterin. 7,8-Dihydroneopterin 3'-triphosphate + 3 H2O <=> 7,8-Dihydroneopterin + 3 Orthophosphate (R04620, EC 3.1.3.1). Catalysed by alkaline phosphatase: phoA; alkaline phosphatase D: phoD (Pan110_52200), Pan110_58240.
* Chorismate => 4-Amino-4-deoxychorismate. Chorismate + L-Glutamine <=> 4-Amino-4-deoxychorismate + L-Glutamate (R01716, EC 2.6.1.85). Catalysed by para-aminobenzoate synthetase component II: pabA (Pan110_22710); para-aminobenzoate synthetase component I: pabB (Pan110_22720).
* Heme => Heme O. Heme + H2O + trans,trans-Farnesyl diphosphate <=> Heme O + Diphosphate (R07411, EC 2.5.1.141). Catalysed by heme o synthase: ctaB (Pan110_09260).
* Heme O => Heme A. Heme O + H2O + 2 Acceptor <=> Heme A + 2 Reduced acceptor (R07412, EC 1.17.99.9). Catalysed by heme a synthase: ctaA (Pan110_09270).
* GTP => 7,8-Dihydroneopterin 3'-triphosphate. GTP + H2O <=> 7,8-Dihydroneopterin 3'-triphosphate + Formate (R00424, EC 3.5.4.16). Catalysed by GTP cyclohydrolase IB: folE2 (Pan110_42860).
* 7,8-Dihydroneopterin 3'-triphosphate => 6-Pyruvoyltetrahydropterin. 7,8-Dihydroneopterin 3'-triphosphate <=> 6-Pyruvoyltetrahydropterin + Triphosphate (R04286, EC 4.2.3.12). Catalysed by 6-pyruvoyltetrahydropterin/6-carboxytetrahydropterin synthase: queD_1 (Pan110_11330), queD_2 (Pan110_61640).
* 4-Methyl-5-(2-phosphooxyethyl)thiazole + 4-Amino-5-hydroxymethyl-2-methylpyrimidine diphosphate => Thiamin monophosphate. 4-Amino-5-hydroxymethyl-2-methylpyrimidine diphosphate + 4-Methyl-5-(2-phosphooxyethyl)thiazole <=> Diphosphate + Thiamin monophosphate (R03223, EC 2.5.1.3). Catalysed by thiamine-phosphate pyrophosphorylase: thiE.
* NAD+ => NADP+. ATP + NAD+ <=> ADP + NADP+ (R00104, EC 2.7.1.23). Catalysed by NAD+ kinase: ppnK (Pan110_28070).
* Tetrahydrofolate <=> THF-L-glutamate. ATP + Tetrahydrofolate + L-Glutamate <=> ADP + Orthophosphate + THF-L-glutamate (R00942, EC 6.3.2.17). Catalysed by dihydrofolate synthase / folylpolyglutamate synthase: Pan110_26530.
* UDP-glucuronate <=> UDP-D-galacturonate (R01385, EC 5.1.3.6). Catalysed by UDP-glucuronate 4-epimerase: Pan110_17140.
* Thiamine => 5-(2-Hydroxyethyl)-4-methylthiazole + 4-Amino-5-hydroxymethyl-2-methylpyrimidine. Thiamine + H2O <=> 4-Amino-5-hydroxymethyl-2-methylpyrimidine + 5-(2-Hydroxyethyl)-4-methylthiazole + H+ (R02133, EC 3.5.99.2). Catalysed by thiaminase (transcriptional activator TenA): tenA (Pan110_47090).
* 4-Amino-5-hydroxymethyl-2-methylpyrimidine => 4-Amino-2-methyl-5-(phosphooxymethyl)pyrimidine. ATP + 4-Amino-5-hydroxymethyl-2-methylpyrimidine <=> ADP + 4-Amino-2-methyl-5-(phosphooxymethyl)pyrimidine (R03471, EC 2.7.1.49). Catalysed by hydroxymethylpyrimidine/phosphomethylpyrimidine kinase: thiD.
* Enzyme N6-(dihydrolipoyl)lysine <=> Enzyme N6-(lipoyl)lysine. Enzyme N6-(dihydrolipoyl)lysine + NAD+ <=> Enzyme N6-(lipoyl)lysine + NADH + H+ (R07618, EC 1.8.1.4). Catalysed by dihydrolipoyl dehydrogenase: lpdA (Pan110_34750), lpd (Pan110_43010).
* L-Methionine => S-Adenosyl-L-methionine. Orthophosphate + Diphosphate + S-Adenosyl-L-methionine <=> ATP + L-Methionine + H2O (R00177, EC 2.5.1.6). Catalysed by S-adenosylmethionine synthetase: metK (Pan110_20120), Pan110_37860.
* Nicotinamide => Nicotinate. Nicotinamide + H2O <=> Nicotinate + Ammonia (R01268, EC 3.5.1.19). Catalysed by nicotinamidase/pyrazinamidase: Pan110_44330.
* Nicotinate => Nicotinate D-ribonucleotide. Nicotinate D-ribonucleotide + Diphosphate + ADP + Orthophosphate <=> Nicotinate + 5-Phospho-alpha-D-ribose 1-diphosphate + ATP + H2O + H+ (R01724, EC 6.3.4.21). Catalysed by nicotinate phosphoribosyltransferase: pncB2 (Pan110_44360).
* Cob(I)alamin => Cobamide coenzyme. ATP + Cob(I)alamin <=> Triphosphate + Cobamide coenzyme (R01492, EC 2.5.1.17). Catalysed by cob(I)alamin adenosyltransferase: Pan110_30420.
* 5,6,7,8-Tetrahydromethanopterin => Tetrahydrosarcinapterin. ATP + 5,6,7,8-Tetrahydromethanopterin + L-Glutamate <=> ADP + Orthophosphate + Tetrahydrosarcinapterin (R09594, EC 6.3.2.33). Catalysed by tetrahydromethanopterin:alpha-L-glutamate ligase: rimK_1 (Pan110_11870).
* L-Cysteine => [Enzyme]-S-sulfanylcysteine. [Enzyme]-cysteine + L-Cysteine <=> [Enzyme]-S-sulfanylcysteine + L-Alanine (R07460, EC 2.8.1.7). Catalysed by cysteine desulfurase: nifS (Pan110_03250).
* Octanoic acid => [Lipoyl-carrier protein E2]-N6-octanoyl-L-lysine. ATP + Octanoic acid + Lipoyl-carrier protein E2 <=> [Lipoyl-carrier protein E2]-N6-octanoyl-L-lysine + AMP + Diphosphate (R12429, EC 6.3.1.20). Catalysed by lipoate---protein ligase: lplA (Pan110_43020).
* THF-polyglutamate <=> THF-polyglutamate. ATP + THF-polyglutamate(n) + L-Glutamate <=> ADP + Orthophosphate + THF-polyglutamate(n+1) (R04241, EC 6.3.2.17). Catalysed by dihydrofolate synthase / folylpolyglutamate synthase: Pan110_26530.

Other genes on the map:
* sulD (Pan110_27430): Bifunctional folate synthesis protein [K00950; EC 2.7.6.3]
* folK (Pan110_41210): 2-amino-4-hydroxy-6-hydroxymethyldihydropteridine pyrophosphokinase [K00950; EC 2.7.6.3]

Modules complete in this genome:
* Adenine ribonucleotide biosynthesis, IMP => ADP,ATP (M00049)
* Pyrimidine ribonucleotide biosynthesis, UMP => UDP/UTP,CDP/CTP (M00052)
* C1-unit interconversion, prokaryotes (M00140)
* NAD biosynthesis, aspartate => quinolinate => NAD (M00115)
* Coenzyme A biosynthesis, pantothenate => CoA (M00120)
* Heme biosynthesis, plants and bacteria, glutamate => heme (M00121)
* Biotin biosynthesis, pimeloyl-ACP/CoA => biotin (M00123)
* Lipoic acid biosynthesis, plants and bacteria, octanoyl-ACP => dihydrolipoyl-E2/H (M00881)
* Molybdenum cofactor biosynthesis, GTP => molybdenum cofactor (M00880)
* Heme biosynthesis, bacteria, glutamyl-tRNA => coproporphyrin III => heme (M00926)
